Tyrosine, Tryptophan, and Phenylalanine Metabolism in an organism or community that the file does not name
Subsystem of iCTH741 (maranasgroup/iCTH669), a genome-scale metabolic model of an organism or community that the file does not name. It holds 13 reactions and 20 genes.
The model file names no subsystems; reactions are grouped by the subsystem or pathway that their identifiers have in BiGG, VMH, KEGG or MetaCyc, so a group may be only a fragment of its pathway.

1. Phenylalanine transaminase (PHETA1), EC 2.6.1.1, 2.6.1.5, 2.6.1.9, 2.6.1.57
   2 Oxoglutarate c + L Phenylalanine c <=> L Glutamate c + Phenylpyruvate_c  (cytosol)
   Genes: CLO1313_RS07420_CDS_1 [CLO1313_RS07420] or CLO1313_RS09395_CDS_1 [CLO1313_RS09395] or CLO1313_RS01930_CDS_1 [CLO1313_RS01930] or CLO1313_RS08370_CDS_1 [CLO1313_RS08370] or CLO1313_RS02140_CDS_1 [CLO1313_RS02140] or CLO1313_RS08165_CDS_1 [CLO1313_RS08165]

2. Tyrosine transaminase (TYRTA), EC 2.6.1.1, 2.6.1.5, 2.6.1.9, 2.6.1.57
   2 Oxoglutarate c + L Tyrosine c <=> p hydroxyphenylpyruvate c + L Glutamate c  (cytosol)
   Genes: CLO1313_RS07420_CDS_1 [CLO1313_RS07420] or CLO1313_RS09395_CDS_1 [CLO1313_RS09395] or CLO1313_RS01930_CDS_1 [CLO1313_RS01930] or CLO1313_RS08370_CDS_1 [CLO1313_RS08370] or CLO1313_RS02140_CDS_1 [CLO1313_RS02140] or CLO1313_RS08165_CDS_1 [CLO1313_RS08165]

3. Anthranilate synthase (ANS), EC 4.1.3.27
   Chorismate_c + L Glutamine c => Anthranilate_c + L Glutamate c + H plus c + Pyruvate_c  (cytosol)
   Genes: CLO1313_RS06820_CDS_1 [CLO1313_RS06820]

4. Anthranilate phosphoribosyltransferase (ANPRT), EC 2.4.2.18
   Anthranilate_c + PRPP_c => H plus c + PPi_c + N 5 phosphoribosyl anthranilate c  (cytosol)
   Genes: CLO1313_RS06825_CDS_1 [CLO1313_RS06825]

5. Prephenate dehydratase (PPNDH), EC 4.2.1.51, 4.2.1.91
   H plus c + Prephenate_c => CO2_c + H2O_c + Phenylpyruvate_c  (cytosol)
   Genes: CLO1313_RS14905_CDS_1 [CLO1313_RS14905]

6. Quinate dehydrogenase (QUINDH), EC 1.1.1.24, 1.1.1.282
   5 Dehydroquinate c + H plus c + NADH_c => NAD_c + Quinate_c  (cytosol)
   Genes: CLO1313_RS06920_CDS_1 [CLO1313_RS06920]

7. Prephenate dehydrogenase (PPND), EC 1.3.1.12
   NAD_c + Prephenate_c => p hydroxyphenylpyruvate c + CO2_c + NADH_c  (cytosol)
   Genes: CLO1313_RS12510_CDS_1 [CLO1313_RS12510]

8. Indole-3-glycerol-phosphate synthase (IGPS), EC 4.1.1.48
   1 2 carboxyphenylamino 1 deoxyribulose 5 phosphate c + H plus c => Indoleglycerol phosphate c + CO2_c + H2O_c  (cytosol)
   Genes: CLO1313_RS06830_CDS_1 [CLO1313_RS06830]

9. Tryptophan synthase (indoleglycerol phosphate) (TRPS3), EC 4.1.2.8, 4.2.1.20
   Indoleglycerol phosphate c => Glyceraldehyde3 phosphate c + indol_c  (cytosol)
   Genes: CLO1313_RS04305_CDS_1 [CLO1313_RS04305] or CLO1313_RS04300_CDS_1 [CLO1313_RS04300] or CLO1313_RS05330_CDS_1 [CLO1313_RS05330]

10. Tryptophan synthase (indole) (TRPS2), EC 4.2.1.20
   indol_c + L Serine c => H2O_c + L Tryptophan c  (cytosol)
   Genes: CLO1313_RS04305_CDS_1 [CLO1313_RS04305] or CLO1313_RS04300_CDS_1 [CLO1313_RS04300] or CLO1313_RS05330_CDS_1 [CLO1313_RS05330]

11. Chorismate mutase (CHORM), EC 5.4.99.5
   Chorismate_c => Prephenate_c  (cytosol)
   Genes: CLO1313_RS07640_CDS_1 [CLO1313_RS07640] or CLO1313_RS04470_CDS_1 [CLO1313_RS04470]

12. 3-dehydroquinate synthase (DHQS), EC 4.2.3.4
   DAHP_c => 5 Dehydroquinate c + Phosphate_c  (cytosol)
   Genes: CLO1313_RS07260_CDS_1 [CLO1313_RS07260]

13. 3-phosphoshikimate 1-carboxyvinyltransferase (PSCVT), EC 2.5.1.19
   Phosphoenolpyruvate_c + 3 phosphoshikimate c => 5 O 1 Carboxyvinyl 3 phosphoshikimate c + Phosphate_c  (cytosol)
   Genes: CLO1313_RS03255_CDS_1 [CLO1313_RS03255] or CLO1313_RS12515_CDS_1 [CLO1313_RS12515]